Others in Escherichia coli DEC2E
Subsystem of AGORA2 Escherichia coli DEC2E, a genome-scale metabolic model of Escherichia coli DEC2E, version 2.01. It holds 6 reactions and 8 genes.

reaction | equation | compartment | EC | gene rule | PMID
CRNCDH: Carnityl-CoA dehydratse | L-Carnitinyl-CoA <=> crotonobetainyl-CoA + H2O | cytosol | 4.2.1.149 | WP_001339527.1 or BD19_RS23400 | -
DHBS: 2,3-dihydroxybenzoate adenylate synthase | 2,3-Dihydroxybenzoate + ATP + H+ => (2,3-Dihydroxybenzoyl)adenylate + Diphosphate | cytosol | 2.7.7.58 | BD19_RS20980 | -
PARGIH: Protein arginine iminohydrolase | L-Arginyl-Protein + H2O + H+ <=> Ammonium + Protein L-citrulline | cytosol | - | BD19_RS21255 | -
PRODTHLOX: NADPH protein-disulfide oxidoreductase | NADP+ + Protein dithiol <=> H+ + NADPH + Protein disulfide | cytosol | - | BD19_RS01415 | -
TPRDPCOAS: triphosphoribosyl-dephospho-CoA synthase | ATP + Dephospho-CoA + H+ <=> Adenine + 2-(5-triphosphoribosyl)-3-dephospho-CoA | cytosol | - | WP_001295473.1 or BD19_RS10815 | -
TRDOXOX: Peptide-methionine thioredoxin-disulfide S-oxidoreductase | H2O + Peptide-L-methionine + Oxidized thioredoxin <=> Peptide-L-methionine (R)-S-oxide + Reduced thioredoxin | cytosol | - | BD19_RS14835 | -

Genes: WP_001339527.1, BD19_RS23400, BD19_RS20980, BD19_RS21255, BD19_RS01415, WP_001295473.1, BD19_RS10815, BD19_RS14835